A KEGG organism pathway
Organism: Embiotoca jacksoni (black perch) (Eukaryotes > Animals > Fishes > other Teleostei)
Derived from the reference map by orthology, which does not show that the pathway is active here.

Reaction sequence 1
1. beta-D-Glucose 6-phosphate => D-Glucono-1,5-lactone 6-phosphate. beta-D-Glucose 6-phosphate + NADP+ <=> D-Glucono-1,5-lactone 6-phosphate + NADPH + H+ (R02736, EC 1.1.1.363, 1.1.1.49). Catalysed by glucose-6-phosphate 1-dehydrogenase: g6pd (138192648), 138193227; hexose-6-phosphate dehydrogenase: h6pd (138195548). Alternatively: beta-D-Glucose 6-phosphate + NAD+ <=> D-Glucono-1,5-lactone 6-phosphate + NADH + H+ (R10907, EC 1.1.1.363). Catalysed by glucose-6-phosphate 1-dehydrogenase: g6pd, 138193227.
2. D-Glucono-1,5-lactone 6-phosphate => 6-Phospho-D-gluconate. D-Glucono-1,5-lactone 6-phosphate + H2O <=> 6-Phospho-D-gluconate (R02035, EC 3.1.1.31). Catalysed by 6-phosphogluconolactonase: pgls (138197887); hexose-6-phosphate dehydrogenase: h6pd.
3. 6-Phospho-D-gluconate => D-Ribulose 5-phosphate. 6-Phospho-D-gluconate + NADP+ <=> D-Ribulose 5-phosphate + CO2 + NADPH + H+ (R01528, EC 1.1.1.44). Catalysed by 6-phosphogluconate dehydrogenase: pgd (138193217). Alternatively: 6-Phospho-D-gluconate + NAD+ <=> D-Ribulose 5-phosphate + CO2 + NADH + H+ (R10221, EC 1.1.1.343). Catalysed by 6-phosphogluconate dehydrogenase: pgd.
4. D-Ribulose 5-phosphate <=> D-Xylulose 5-phosphate (R01529, EC 5.1.3.1). Catalysed by ribulose-phosphate 3-epimerase: rpe (138200946).
5. From the product of step 3: D-Ribulose 5-phosphate <=> D-Ribose 5-phosphate. D-Ribose 5-phosphate <=> D-Ribulose 5-phosphate (R01056, EC 5.3.1.6). Catalysed by ribose 5-phosphate isomerase A: rpia (138205101).
6. D-Ribose 5-phosphate + D-Xylulose 5-phosphate <=> Sedoheptulose 7-phosphate + D-Glyceraldehyde 3-phosphate. Sedoheptulose 7-phosphate + D-Glyceraldehyde 3-phosphate <=> D-Ribose 5-phosphate + D-Xylulose 5-phosphate (R01641, EC 2.2.1.1). Catalysed by transketolase: tktb (138192969), 138193263, tkta (138194475).
7. Sedoheptulose 7-phosphate + D-Glyceraldehyde 3-phosphate <=> D-Erythrose 4-phosphate + D-Fructose 6-phosphate (R08575, EC 2.2.1.2). Catalysed by transaldolase: taldo1 (138208049).
8. D-Erythrose 4-phosphate + D-Xylulose 5-phosphate <=> D-Fructose 6-phosphate + D-Glyceraldehyde 3-phosphate. D-Fructose 6-phosphate + D-Glyceraldehyde 3-phosphate <=> D-Erythrose 4-phosphate + D-Xylulose 5-phosphate (R01067, EC 2.2.1.1). Catalysed by transketolase: tktb, 138193263, tkta.
9. D-Fructose 6-phosphate <=> alpha-D-Glucose 6-phosphate. alpha-D-Glucose 6-phosphate <=> D-Fructose 6-phosphate (R13199, EC 5.3.1.9). Catalysed by glucose-6-phosphate isomerase: 138212450, gpib (138213276).
10. alpha-D-Glucose 6-phosphate <=> beta-D-Glucose 6-phosphate (R02739, EC 5.3.1.9). Catalysed by glucose-6-phosphate isomerase: 138212450, gpib.

Reaction sequence 2
1. alpha-D-Glucose => alpha-D-Glucose 6-phosphate. ATP + alpha-D-Glucose <=> ADP + alpha-D-Glucose 6-phosphate (R01786, EC 2.7.1.1, 2.7.1.2). Catalysed by hexokinase: 138194949, hk2 (138208297), 138208953, hk1 (138213153), 138213154; glucokinase: gck (138191488). Alternatively: alpha-D-Glucose + ADP <=> alpha-D-Glucose 6-phosphate + AMP (R09085, EC 2.7.1.147). Catalysed by ADP-dependent glucokinase: adpgk (138206369), adpgk2 (138213114).
2. alpha-D-Glucose 6-phosphate <=> D-Fructose 6-phosphate. Reaction R13199 (138212450, gpib), as in step 9 of reaction sequence 1.
3. D-Fructose 6-phosphate => D-Fructose 1,6-bisphosphate. ATP + D-Fructose 6-phosphate <=> ADP + D-Fructose 1,6-bisphosphate (R00756, EC 2.7.1.11). Catalysed by 6-phosphofructokinase 1: pfkma (138193554), pfkpa (138199325), pfkla (138201285), pfkmb (138201472), pfkpb (138214057).
4. D-Fructose 1,6-bisphosphate <=> Glycerone phosphate + D-Glyceraldehyde 3-phosphate (R01068, EC 4.1.2.13). Catalysed by fructose-bisphosphate aldolase, class I: aldocb (138196394), aldoab (138202018), aldoca (138205374), aldob (138211470), 138214233.
5. Glycerone phosphate <=> D-Glyceraldehyde 3-phosphate. D-Glyceraldehyde 3-phosphate <=> Glycerone phosphate (R01015, EC 5.3.1.1). Catalysed by triosephosphate isomerase (TIM): tpi1b (138194057), 138209967.
6. D-Glyceraldehyde 3-phosphate <=> 3-Phospho-D-glyceroyl phosphate. D-Glyceraldehyde 3-phosphate + Orthophosphate + NAD+ <=> 3-Phospho-D-glyceroyl phosphate + NADH + H+ (R01061, EC 1.2.1.12). Catalysed by glyceraldehyde 3-phosphate dehydrogenase (phosphorylating): gapdh (138194077), 138209931.
7. 3-Phospho-D-glyceroyl phosphate <=> 3-Phospho-D-glycerate. ATP + 3-Phospho-D-glycerate <=> ADP + 3-Phospho-D-glyceroyl phosphate (R01512, EC 2.7.2.3). Catalysed by phosphoglycerate kinase: pgk1 (138196067).
8. 3-Phospho-D-glycerate <=> 2-Phospho-D-glycerate. 2-Phospho-D-glycerate <=> 3-Phospho-D-glycerate (R01518, EC 5.4.2.11). Catalysed by 2,3-bisphosphoglycerate-dependent phosphoglycerate mutase: pgam1b (138192391), 138195353, pgam2 (138206329).
9. 2-Phospho-D-glycerate <=> Phosphoenolpyruvate. 2-Phospho-D-glycerate <=> Phosphoenolpyruvate + H2O (R00658, EC 4.2.1.11). Catalysed by enolase 1/2/3: eno1a (138192763), 138194059, eno1b (138194836), 138209966, eno3 (138214145); enolase 4: eno4 (138213530).
10. Phosphoenolpyruvate => Pyruvate. ATP + Pyruvate <=> ADP + Phosphoenolpyruvate (R00200, EC 2.7.1.40). Catalysed by pyruvate kinase: pklr (138194167), pkmb (138206361), pkma (138212802).

Reaction sequence 3
1. Acetyl-CoA + Oxaloacetate <=> Citrate. Citrate + CoA <=> Acetyl-CoA + H2O + Oxaloacetate (R00351, EC 2.3.3.1). Catalysed by citrate synthase: cs (138192927).
2. Citrate => Isocitrate. Citrate <=> cis-Aconitate + H2O (R01325, EC 4.2.1.3). Catalysed by aconitate hydratase: 138198254, aco2 (138202224), aco1 (138203995). Then: Isocitrate <=> cis-Aconitate + H2O (R01900, EC 4.2.1.3). Catalysed by aconitate hydratase: 138198254, aco2, aco1. Alternatively: Citrate <=> Isocitrate (R01324, EC 4.2.1.3). Catalysed by aconitate hydratase: 138198254, aco2, aco1.
3. Isocitrate => 2-Oxoglutarate. Isocitrate + NADP+ <=> Oxalosuccinate + NADPH + H+ (R01899, EC 1.1.1.42). Catalysed by isocitrate dehydrogenase: idh2 (138206474), 138212900, idh1 (138215322). Then: Oxalosuccinate <=> 2-Oxoglutarate + CO2 (R00268, EC 1.1.1.42). Catalysed by isocitrate dehydrogenase: idh2, 138212900, idh1. Alternatively: Isocitrate + NADP+ <=> 2-Oxoglutarate + CO2 + NADPH + H+ (R00267, EC 1.1.1.42). Catalysed by isocitrate dehydrogenase: idh2, 138212900, idh1. Alternatively: Isocitrate + NAD+ <=> 2-Oxoglutarate + CO2 + NADH + H+ (R00709, EC 1.1.1.41). Catalysed by isocitrate dehydrogenase (NAD+): 138192319, idh3g (138192780), 138194676, idh3b (138195051), idh3a (138206742).
4. 2-Oxoglutarate + Enzyme N6-(lipoyl)lysine => [Dihydrolipoyllysine-residue succinyltransferase] S-succinyldihydrolipoyllysine. 2-Oxoglutarate + Thiamin diphosphate <=> 3-Carboxy-1-hydroxypropyl-ThPP + CO2 (R00621, EC 1.2.4.2). Catalysed by 2-oxoglutarate dehydrogenase E1 component: ogdha (138194735), ogdhl (138195320), ogdhb (138208453). Then: 3-Carboxy-1-hydroxypropyl-ThPP + Enzyme N6-(lipoyl)lysine <=> [Dihydrolipoyllysine-residue succinyltransferase] S-succinyldihydrolipoyllysine + Thiamin diphosphate (R03316, EC 1.2.4.2). Catalysed by 2-oxoglutarate dehydrogenase E1 component: ogdha, ogdhl, ogdhb. Alternatively: 2-Oxoglutarate + Enzyme N6-(lipoyl)lysine <=> [Dihydrolipoyllysine-residue succinyltransferase] S-succinyldihydrolipoyllysine + CO2 (R01700, EC 1.2.4.2). Catalysed by 2-oxoglutarate dehydrogenase E1 component: ogdha, ogdhl, ogdhb.
5. [Dihydrolipoyllysine-residue succinyltransferase] S-succinyldihydrolipoyllysine => Succinyl-CoA + Enzyme N6-(dihydrolipoyl)lysine. Succinyl-CoA + Enzyme N6-(dihydrolipoyl)lysine <=> CoA + [Dihydrolipoyllysine-residue succinyltransferase] S-succinyldihydrolipoyllysine (R02570, EC 2.3.1.61). Catalysed by 2-oxoglutarate dehydrogenase E2 component (dihydrolipoamide succinyltransferase): 138193802, dlst (138199844).
6. Enzyme N6-(dihydrolipoyl)lysine => Enzyme N6-(lipoyl)lysine. Enzyme N6-(dihydrolipoyl)lysine + NAD+ <=> Enzyme N6-(lipoyl)lysine + NADH + H+ (R07618, EC 1.8.1.4). Catalysed by dihydrolipoyl dehydrogenase: dldh (138206194).
7. Succinyl-CoA <=> Succinate. GTP + Succinate + CoA <=> GDP + Orthophosphate + Succinyl-CoA (R00432, EC 6.2.1.4). Catalysed by succinyl-CoA synthetase alpha subunit: suclg1 (138208911); succinyl-CoA synthetase beta subunit: suclg2 (138197113), sucla2 (138201553). Alternatively: ITP + Succinate + CoA <=> IDP + Orthophosphate + Succinyl-CoA (R00727, EC 6.2.1.4). Catalysed by succinyl-CoA synthetase alpha subunit: suclg1; succinyl-CoA synthetase beta subunit: suclg2, sucla2.
8. Succinate <=> Fumarate. Quinone + Succinate <=> Hydroquinone + Fumarate (R02164, EC 1.3.5.1). Catalysed by succinate dehydrogenase (ubiquinone) flavoprotein subunit: sdha (138194516); succinate dehydrogenase (ubiquinone) iron-sulfur subunit: 138193297, sdhb (138200473); succinate dehydrogenase (ubiquinone) cytochrome b560 subunit: sdhc (138215542); succinate dehydrogenase (ubiquinone) membrane anchor subunit: sdhdb (138196955).
9. Fumarate <=> (S)-Malate. (S)-Malate <=> Fumarate + H2O (R01082, EC 4.2.1.2). Catalysed by fumarate hydratase, class II: fh (138198775).
10. (S)-Malate <=> Oxaloacetate. (S)-Malate + NAD+ <=> Oxaloacetate + NADH + H+ (R00342, EC 1.1.1.37). Catalysed by malate dehydrogenase: mdh1ab (138195128), 138208880; malate dehydrogenase: mdh2 (138194493).

Reaction sequence 4
1. Glycine + Lipoylprotein <=> [Protein]-S8-aminomethyldihydrolipoyllysine + CO2 (R03425, EC 1.4.4.2). Catalysed by glycine cleavage system P protein (glycine dehydrogenase): gldc (138191698).
2. [Protein]-S8-aminomethyldihydrolipoyllysine + Tetrahydrofolate <=> Dihydrolipoylprotein + 5,10-Methylenetetrahydrofolate + Ammonia (R04125, EC 2.1.2.10). Catalysed by glycine cleavage system T protein (aminomethyltransferase): amt (138193426).
3. Dihydrolipoylprotein => Lipoylprotein. Dihydrolipoylprotein + NAD+ <=> Lipoylprotein + NADH + H+ (R03815, EC 1.8.1.4). Catalysed by dihydrolipoyl dehydrogenase: dldh.
4. From the substrate of step 2: Glycine + Tetrahydrofolate => Ammonia + 5,10-Methylenetetrahydrofolate. Glycine + Tetrahydrofolate + NAD+ <=> 5,10-Methylenetetrahydrofolate + Ammonia + CO2 + NADH + H+ (R01221, EC 1.4.1.27). Catalysed by glycine cleavage system P protein (glycine dehydrogenase): gldc; dihydrolipoyl dehydrogenase: dldh; glycine cleavage system T protein (aminomethyltransferase): amt; glycine cleavage system H protein: 138206703, gcshb (138212981).

Reaction sequence 5
1. 3-Phospho-D-glycerate => 3-Phosphonooxypyruvate. 3-Phospho-D-glycerate + NAD+ <=> 3-Phosphonooxypyruvate + NADH + H+ (R01513, EC 1.1.1.95). Catalysed by D-3-phosphoglycerate dehydrogenase / 2-oxoglutarate reductase: phgdh (138200847).
2. 3-Phosphonooxypyruvate => O-Phospho-L-serine. O-Phospho-L-serine + 2-Oxoglutarate <=> 3-Phosphonooxypyruvate + L-Glutamate (R04173, EC 2.6.1.52). Catalysed by phosphoserine aminotransferase: psat1 (138191578).
3. O-Phospho-L-serine => L-Serine. O-Phospho-L-serine + H2O <=> L-Serine + Orthophosphate (R00582, EC 3.1.3.3). Catalysed by phosphoserine phosphatase: psph (138197299).

Reaction sequence 6
1. Propanoyl-CoA => (S)-Methylmalonyl-CoA. ATP + Propanoyl-CoA + HCO3- <=> ADP + Orthophosphate + (S)-Methylmalonyl-CoA (R01859, EC 6.4.1.3). Catalysed by propionyl-CoA carboxylase alpha subunit: pcca (138213506); propionyl-CoA carboxylase beta subunit: pccb (138200166).
2. (S)-Methylmalonyl-CoA => (R)-Methylmalonyl-CoA. (R)-Methylmalonyl-CoA <=> (S)-Methylmalonyl-CoA (R02765, EC 5.1.99.1). Catalysed by methylmalonyl-CoA/ethylmalonyl-CoA epimerase: mcee (138213269).
3. (R)-Methylmalonyl-CoA <=> Succinyl-CoA (R00833, EC 5.4.99.2). Catalysed by methylmalonyl-CoA mutase: mmut (138203596).

Reaction sequence 7 (genes listed for only part of it)
1. CO2 + D-Ribulose 1,5-bisphosphate => 3-Phospho-D-glycerate. Reaction R00024. No gene is listed for this step.
2. 3-Phospho-D-glycerate <=> 3-Phospho-D-glyceroyl phosphate. Reaction R01512 (pgk1), as in step 7 of reaction sequence 2.
3. 3-Phospho-D-glyceroyl phosphate <=> D-Glyceraldehyde 3-phosphate. Reaction R01061 (gapdh, 138209931), as in step 6 of reaction sequence 2.
4. D-Glyceraldehyde 3-phosphate <=> Glycerone phosphate. Reaction R01015 (tpi1b, 138209967), as in step 5 of reaction sequence 2.
5. D-Glyceraldehyde 3-phosphate + Glycerone phosphate <=> D-Fructose 1,6-bisphosphate. Reaction R01068 (aldocb, aldoab, aldoca, aldob, 138214233), as in step 4 of reaction sequence 2.
6. D-Fructose 1,6-bisphosphate => D-Fructose 6-phosphate. D-Fructose 1,6-bisphosphate + H2O <=> D-Fructose 6-phosphate + Orthophosphate (R00762, EC 3.1.3.11). Catalysed by fructose-1,6-bisphosphatase I: fbp2 (138191889), fbp1a (138191920), fbp1b (138209553).
7. D-Fructose 6-phosphate + D-Glyceraldehyde 3-phosphate <=> D-Erythrose 4-phosphate + D-Xylulose 5-phosphate. Reaction R01067 (tktb, 138193263, tkta), as in step 8 of reaction sequence 1.
8. D-Erythrose 4-phosphate + Glycerone phosphate => Sedoheptulose 1,7-bisphosphate. Sedoheptulose 1,7-bisphosphate <=> Glycerone phosphate + D-Erythrose 4-phosphate (R01829, EC 4.1.2.13). Catalysed by fructose-bisphosphate aldolase, class I: aldocb, aldoab, aldoca, aldob, 138214233.
9. From the product of step 7: D-Erythrose 4-phosphate + D-Fructose 6-phosphate <=> Sedoheptulose 7-phosphate + D-Glyceraldehyde 3-phosphate. Reaction R08575 (taldo1), as in step 7 of reaction sequence 1.
10. From the product of step 8: Sedoheptulose 1,7-bisphosphate => Sedoheptulose 7-phosphate. Reaction R01845. No gene is listed for this step.
11. Sedoheptulose 7-phosphate + D-Glyceraldehyde 3-phosphate <=> D-Ribose 5-phosphate + D-Xylulose 5-phosphate. Reaction R01641 (tktb, 138193263, tkta), as in step 6 of reaction sequence 1.
12. D-Ribose 5-phosphate <=> D-Ribulose 5-phosphate. Reaction R01056 (rpia), as in step 5 of reaction sequence 1.
13. From the product of step 11: D-Xylulose 5-phosphate <=> D-Ribulose 5-phosphate. Reaction R01529 (rpe), as in step 4 of reaction sequence 1.
14. D-Ribulose 5-phosphate => D-Ribulose 1,5-bisphosphate. Reaction R01523. No gene is listed for this step.

Reaction sequence 8 (genes listed for only part of it)
1. D-Ribulose 1,5-bisphosphate => 2-Phosphoglycolate + 3-Phospho-D-glycerate. Reaction R03140. No gene is listed for this step.
2. 2-Phosphoglycolate => Glycolate. 2-Phosphoglycolate + H2O <=> Glycolate + Orthophosphate (R01334, EC 3.1.3.18). Catalysed by phosphoglycolate phosphatase: pgp (138202186).
3. Glycolate + Oxygen <=> Glyoxylate + Hydrogen peroxide (R00475, EC 1.1.3.15). Catalysed by (S)-2-hydroxy-acid oxidase: hao1 (138198428), hao2 (138200779).
4. Hydrogen peroxide => Oxygen. 2 Hydrogen peroxide <=> Oxygen + 2 H2O (R00009, EC 1.11.1.6). Catalysed by catalase: cat (138205819).
5. From the product of step 3: Glyoxylate + L-Glutamate => 2-Oxoglutarate + Glycine. Glycine + 2-Oxoglutarate <=> Glyoxylate + L-Glutamate (R00372, EC 2.6.1.44). Catalysed by alanine-glyoxylate transaminase / (R)-3-amino-2-methylpropionate-pyruvate transaminase: agxt2 (138211069); alanine-glyoxylate transaminase / serine-glyoxylate transaminase / serine-pyruvate transaminase: agxta (138199026), agxtb (138202943).
- Alternative to step 5: Glyoxylate => Glycine. L-Alanine + Glyoxylate <=> Pyruvate + Glycine (R00369, EC 2.6.1.44). Catalysed by alanine-glyoxylate transaminase / (R)-3-amino-2-methylpropionate-pyruvate transaminase: agxt2; alanine-glyoxylate transaminase / serine-glyoxylate transaminase / serine-pyruvate transaminase: agxta, agxtb.
6. Glycine => L-Serine. 5,10-Methylenetetrahydrofolate + Glycine + H2O <=> Tetrahydrofolate + L-Serine (R00945, EC 2.1.2.1). Catalysed by glycine hydroxymethyltransferase: 138193268, shmt2 (138196805), shmt1 (138198266), 138198270.
7. L-Serine + Glyoxylate <=> Hydroxypyruvate + Glycine (R00588, EC 2.6.1.45). Catalysed by alanine-glyoxylate transaminase / serine-glyoxylate transaminase / serine-pyruvate transaminase: agxta, agxtb.
8. Hydroxypyruvate => D-Glycerate. Reaction R01388 or R01392. No gene is listed for this step.
9. D-Glycerate => 3-Phospho-D-glycerate. Reaction R01514. No gene is listed for this step.
10. From the product of step 7: Glycine => Ammonia. Reaction R01221 (gldc, dldh, amt, 138206703, gcshb), as in step 4 of reaction sequence 4.

Reaction sequence 9 (genes listed for only part of it)
1. Propanoyl-CoA => Propenoyl-CoA. Electron-transferring flavoprotein + Propanoyl-CoA <=> Reduced electron-transferring flavoprotein + Propenoyl-CoA (R04432, EC 1.3.8.1). Catalysed by butyryl-CoA dehydrogenase: acads (138208609). Alternatively: Propanoyl-CoA + Oxygen <=> Propenoyl-CoA + Hydrogen peroxide (R12356, EC 1.3.3.6). Catalysed by acyl-CoA oxidase: acox1 (138209666), acox3 (138215649).
2. Propenoyl-CoA => 3-Hydroxypropionyl-CoA. 3-Hydroxypropionyl-CoA <=> Propenoyl-CoA + H2O (R03045, EC 4.2.1.17). Catalysed by enoyl-CoA hydratase: echs1 (138195406).
3. 3-Hydroxypropionyl-CoA => 3-Hydroxypropanoate. 3-Hydroxypropanoate + CoA <=> 3-Hydroxypropionyl-CoA + H2O (R03158, EC 3.1.2.4). Catalysed by 3-hydroxyisobutyryl-CoA hydrolase: hibch (138201409).
4. 3-Hydroxypropanoate => 3-Oxopropanoate. Reaction R01608. No gene is listed for this step.
5. 3-Oxopropanoate => Acetyl-CoA. 3-Oxopropanoate + CoA + NAD+ <=> Acetyl-CoA + CO2 + NADH + H+ (R00705, EC 1.2.1.18, 1.2.1.27). Catalysed by malonate-semialdehyde dehydrogenase (acetylating) / methylmalonate-semialdehyde dehydrogenase: aldh6a1 (138199874), 138203570. Alternatively: 3-Oxopropanoate + CoA + NADP+ <=> Acetyl-CoA + CO2 + NADPH + H+ (R00706, EC 1.2.1.18). Catalysed by malonate-semialdehyde dehydrogenase (acetylating) / methylmalonate-semialdehyde dehydrogenase: aldh6a1, 138203570.

Reaction sequence 10 (genes listed for only part of it)
1. Phosphoenolpyruvate => Oxaloacetate. Reaction R00345. No gene is listed for this step.
2. Oxaloacetate <=> L-Aspartate. L-Aspartate + 2-Oxoglutarate <=> Oxaloacetate + L-Glutamate (R00355, EC 2.6.1.1). Catalysed by aspartate aminotransferase, cytoplasmic: got1l1 (138191902), got1 (138195366), 138208897; aspartate aminotransferase, mitochondrial: got2b (138212954).
3. L-Aspartate <=> Oxaloacetate. Reaction R00355 (got1l1, got1, 138208897, got2b), as in step 2 of reaction sequence 10.
4. Oxaloacetate <=> (S)-Malate. Reaction R00342 (mdh1ab, 138208880, mdh2), as in step 10 of reaction sequence 3.
5. (S)-Malate <=> Pyruvate. (S)-Malate + NAD+ <=> Pyruvate + CO2 + NADH + H+ (R00214, EC 1.1.1.38). Catalysed by malate dehydrogenase (oxaloacetate-decarboxylating): me2 (138215998).
6. Pyruvate <=> L-Alanine. L-Alanine + 2-Oxoglutarate <=> Pyruvate + L-Glutamate (R00258, EC 2.6.1.2). Catalysed by alanine transaminase: 138199475, 138200347, 138203008, gpt (138203078).
7. L-Alanine <=> Pyruvate. Reaction R00258 (138199475, 138200347, 138203008, gpt), as in step 6 of reaction sequence 10.
8. Pyruvate => Phosphoenolpyruvate. Reaction R00206. No gene is listed for this step.

Further reactions
- Crotonoyl-CoA <=> (S)-3-Hydroxybutanoyl-CoA. (S)-3-Hydroxybutanoyl-CoA <=> Crotonoyl-CoA + H2O (R03026, EC 4.2.1.17). Catalysed by enoyl-CoA hydratase: echs1.
- Acetoacetyl-CoA <=> Acetyl-CoA. 2 Acetyl-CoA <=> CoA + Acetoacetyl-CoA (R00238, EC 2.3.1.9). Catalysed by acetyl-CoA C-acetyltransferase: acat1 (138196742), acat2 (138203355).
- (2S)-Ethylmalonyl-CoA <=> (2R)-Ethylmalonyl-CoA (R09979, EC 5.1.99.1). Catalysed by methylmalonyl-CoA/ethylmalonyl-CoA epimerase: mcee.
- Pyruvate => Oxaloacetate. ATP + Pyruvate + HCO3- <=> ADP + Orthophosphate + Oxaloacetate (R00344, EC 6.4.1.1). Catalysed by pyruvate carboxylase: pcxb (138204139).
- D-Glycerate => 2-Phospho-D-glycerate. D-Glycerate + ATP <=> 2-Phospho-D-glycerate + ADP (R08572, EC 2.7.1.165). Catalysed by glycerate 2-kinase: glyctk (138195795).
- Acetate => Acetyl-CoA. ATP + Acetate + CoA <=> AMP + Diphosphate + Acetyl-CoA (R00235, EC 6.2.1.1). Catalysed by acetyl-CoA synthetase: acss2 (138193612), 138193819, acss2l (138203195), 138215190.
- Glycerone => Glycerone phosphate. ATP + Glycerone <=> ADP + Glycerone phosphate (R01011, EC 2.7.1.29). Catalysed by triose/dihydroxyacetone kinase / FAD-AMP lyase (cyclizing): tkfc (138211970).
- (S)-Malate <=> Pyruvate + CO2. (S)-Malate + NADP+ <=> Pyruvate + CO2 + NADPH + H+ (R00216, EC 1.1.1.40). Catalysed by malate dehydrogenase (oxaloacetate-decarboxylating)(NADP+): me1 (138194561), me3 (138201015).
- D-Ribose 5-phosphate <=> 5-Phospho-alpha-D-ribose 1-diphosphate. ATP + D-Ribose 5-phosphate <=> AMP + 5-Phospho-alpha-D-ribose 1-diphosphate (R01049, EC 2.7.6.1). Catalysed by ribose-phosphate pyrophosphokinase: 138207059, prps1b (138210961).
- 2-Oxoglutarate <=> L-Glutamate. L-Glutamate + NADP+ + H2O <=> 2-Oxoglutarate + Ammonia + NADPH + H+ (R00248, EC 1.4.1.3). Catalysed by glutamate dehydrogenase (NAD(P)+): glud1b (138204804), glud1a (138215147).
- Pyruvate => Acetyl-CoA. Pyruvate + CoA + NAD+ <=> Acetyl-CoA + CO2 + NADH + H+ (R00209, EC 1.2.1.104). Catalysed by pyruvate dehydrogenase E1 component subunit alpha: pdha1b (138193862), pdha1a (138196450); pyruvate dehydrogenase E1 component subunit beta: pdhb (138198901); dihydrolipoyl dehydrogenase: dldh; pyruvate dehydrogenase E2 component (dihydrolipoyllysine-residue acetyltransferase): dlat (138196420).
- Butanoyl-CoA => Crotonoyl-CoA. Butanoyl-CoA + FAD <=> FADH2 + Crotonoyl-CoA (R01175, EC 1.3.3.6, 1.3.8.1). Catalysed by acyl-CoA oxidase: acox1, acox3; butyryl-CoA dehydrogenase: acads.
- 2-Oxoglutarate => Succinyl-CoA. 2-Oxoglutarate + CoA + NAD+ <=> Succinyl-CoA + CO2 + NADH + H+ (R08549, EC 1.2.1.105). Catalysed by 2-oxoglutarate dehydrogenase E1 component: ogdha, ogdhl, ogdhb; dihydrolipoyl dehydrogenase: dldh; 2-oxoglutarate dehydrogenase E2 component (dihydrolipoamide succinyltransferase): 138193802, dlst.
- alpha-D-Glucose 6-phosphate <=> beta-D-Fructose 6-phosphate (R02740, EC 5.3.1.9). Catalysed by glucose-6-phosphate isomerase: 138212450, gpib.
- L-Serine => Ammonia + Pyruvate. L-Serine <=> Pyruvate + Ammonia (R00220, EC 4.3.1.17, 4.3.1.19). Catalysed by threonine dehydratase: 138195024; L-serine/L-threonine ammonia-lyase: sdsl (138212145).
- Ammonia => Carbamoyl phosphate. 2 ATP + Ammonia + CO2 + H2O <=> 2 ADP + Orthophosphate + Carbamoyl phosphate (R00149, EC 6.3.4.16). Catalysed by carbamoyl-phosphate synthase (ammonia): cps1 (138201249).
- D-Gluconic acid => 6-Phospho-D-gluconate. ATP + D-Gluconic acid <=> ADP + 6-Phospho-D-gluconate (R01737, EC 2.7.1.12). Catalysed by gluconokinase: 138191563.
- Formaldehyde => Formate. S-Formylglutathione + H2O <=> Formate + Glutathione (R00527, EC 3.1.2.12). Catalysed by S-formylglutathione hydrolase: esd (138201551).
- Formaldehyde => Formate. S-(Hydroxymethyl)glutathione + NAD+ <=> S-Formylglutathione + NADH + H+ (R06983, EC 1.1.1.284). Catalysed by S-(hydroxymethyl)glutathione dehydrogenase / alcohol dehydrogenase: 138211323, 138211489, 138212574, 138212575, 138212577, 138212588.
- D-Glucono-1,5-lactone => D-Gluconic acid. D-Glucono-1,5-lactone + H2O <=> D-Gluconic acid (R01519, EC 3.1.1.17). Catalysed by gluconolactonase: rgn (138207121).

This pathway is Carbon metabolism - Embiotoca jacksoni (black perch).
KEGG pathway eja01200
Class: Pathway map

Modules complete in this genome
- Serine biosynthesis, glycerate-3P => serine (M00020)
- Citrate cycle, first carbon oxidation, oxaloacetate => 2-oxoglutarate (M00010)
- Citrate cycle, second carbon oxidation, 2-oxoglutarate => oxaloacetate (M00011)
- Glycolysis, core module involving three-carbon compounds (M00002)
- Pentose phosphate pathway (Pentose phosphate cycle) (M00004)
- PRPP biosynthesis, ribose-5P => PRPP (M00005)
- Pentose phosphate pathway, oxidative phase, glucose-6P => ribulose-5P (M00006)
- Glycolysis (Embden-Meyerhof pathway), glucose => pyruvate (M00001)
- Pentose phosphate pathway, non-oxidative phase, fructose-6P => ribose-5P (M00007)
- Citrate cycle (TCA cycle, Krebs cycle) (M00009)
- Propanoyl-CoA metabolism, propanoyl-CoA => succinyl-CoA (M00741)
- Glycine cleavage system (M00621)
- Pyruvate oxidation, pyruvate => acetyl-CoA (M00307)
